KBase model GCF_000517425.1: Glycerolipid metabolism
Organism: Sodalis praecaptivus
5 reactions and 17 genes.
The model file names no subsystems; reactions are grouped by the subsystem or pathway that their identifiers have in BiGG, VMH, KEGG or MetaCyc, so a group may be only a fragment of its pathway.

- NAD + Glycerol ⇌ NADH + H+ + Glycerone in the cytosol. glycerol:NAD+ 2-oxidoreductase (EC 1.1.1.6), encoded by SANT_RS02625.
- ATP + Glycerone ⇌ ADP + H+ + Glycerone-phosphate in the cytosol. ATP:glycerone phosphotransferase (EC 2.7.1.29), encoded by SANT_RS04960 or (SANT_RS12085 and SANT_RS11370 and SANT_RS00325) or (SANT_RS12080 and SANT_RS00320).
- ATP + Glycerol ⇌ ADP + H+ + Glycerol-3-phosphate in the cytosol. ATP:glycerol 3-phosphotransferase (EC 2.7.1.30), encoded by SANT_RS20305.
- NAD + Glycerol ⇌ NADH + H+ + D-Glyceraldehyde in the cytosol. Glycerol:NAD+ oxidoreductase (EC 1.1.1.-, 1.1.1.1, 1.1.1.21), encoded by SANT_RS21805 and SANT_RS09275 and SANT_RS02750 and SANT_RS19235.
- H2O + NAD + D-Glyceraldehyde → NADH + 2 H+ + Glycerate in the cytosol. D-Glyceraldehyde:NAD+ oxidoreductase (EC 1.2.1.3), encoded by SANT_RS19310 and SANT_RS00525 and SANT_RS22735 and SANT_RS03455 and SANT_RS08090.